Pathway: Metabolic pathways - Acipenser ruthenus (sterlet) (part 7 of 14)
KEGG pathway arut01100
Organism: Acipenser ruthenus (sterlet) (Eukaryotes > Animals > Fishes > other Actinopterygii)
The steps and any description are KEGG's general ones. This genome's genes are matched to them by orthology.

## Further reactions
- Episterol <=> 5-Dehydroepisterol. Episterol + 2 Ferrocytochrome b5 + Oxygen + 2 H+ <=> 5-Dehydroepisterol + 2 Ferricytochrome b5 + 2 H2O (R07491, EC 1.14.19.20). Catalysed by Delta7-sterol 5-desaturase: 117397270, 117966540.
- 5-Dehydroepisterol <=> 24-Methylenecholesterol (R07492, EC 1.3.1.21). Catalysed by 7-dehydrocholesterol reductase: dhcr7, 117435021.
- 24-Methylenecholesterol <=> Campesterol. 24-Methylenecholesterol + NADPH + H+ <=> Campesterol + NADP+ (R07493, EC 1.3.1.-). Catalysed by Delta24-sterol reductase: 117406452, 117416469.
- (3S)-Citramalyl-CoA <=> Acetyl-CoA + Pyruvate (R00237, EC 4.1.3.25). Catalysed by (S)-citramalyl-CoA lyase: clybl (117405367).
- OPC8-CoA <=> trans-2-Enoyl-OPC8-CoA. OPC8-CoA + FAD <=> trans-2-Enoyl-OPC8-CoA + FADH2 (R07888, EC 1.3.3.6). Catalysed by acyl-CoA oxidase: acox3, acox1.
- 3-Oxo-OPC8-CoA <=> OPC6-CoA. OPC6-CoA + Acetyl-CoA <=> CoA + 3-Oxo-OPC8-CoA (R07891, EC 2.3.1.16). Catalysed by acetyl-CoA acyltransferase 1: 117394571, 117399336.
- OPC6-CoA <=> trans-2-Enoyl-OPC6-CoA. OPC6-CoA + FAD <=> trans-2-Enoyl-OPC6-CoA + FADH2 (R07892, EC 1.3.3.6). Catalysed by acyl-CoA oxidase: acox3, acox1.
- 3-Oxo-OPC6-CoA <=> OPC4-CoA. OPC4-CoA + Acetyl-CoA <=> CoA + 3-Oxo-OPC6-CoA (R07895, EC 2.3.1.16). Catalysed by acetyl-CoA acyltransferase 1: 117394571, 117399336.
- OPC4-CoA <=> trans-2-Enoyl-OPC4-CoA. OPC4-CoA + FAD <=> trans-2-Enoyl-OPC4-CoA + FADH2 (R07896, EC 1.3.3.6). Catalysed by acyl-CoA oxidase: acox3, acox1.
- 3-Oxo-OPC4-CoA <=> (+)-7-Isojasmonic acid CoA. (+)-7-Isojasmonic acid CoA + Acetyl-CoA <=> CoA + 3-Oxo-OPC4-CoA (R07899, EC 2.3.1.16). Catalysed by acetyl-CoA acyltransferase 1: 117394571, 117399336.
- Pyruvate <=> Oxaloacetate. ATP + Pyruvate + HCO3- <=> ADP + Orthophosphate + Oxaloacetate (R00344, EC 6.4.1.1). Catalysed by pyruvate carboxylase: 117398547, 117967856.
- Citrate <=> Acetyl-CoA. ATP + Citrate + CoA <=> ADP + Orthophosphate + Acetyl-CoA + Oxaloacetate (R00352, EC 2.3.3.8). Catalysed by ATP citrate (pro-S)-lyase: 117433394, 117435004.
- (2S)-Ethylmalonyl-CoA <=> (2R)-Ethylmalonyl-CoA (R09979, EC 5.1.99.1). Catalysed by methylmalonyl-CoA/ethylmalonyl-CoA epimerase: 117428198, 117429709.
- 2-Oxoglutarate <=> L-Glutamate. L-Glutamate + NADP+ + H2O <=> 2-Oxoglutarate + Ammonia + NADPH + H+ (R00248, EC 1.4.1.3). Catalysed by glutamate dehydrogenase (NAD(P)+): 117415109, 117417721.
- D-Erythrose 4-phosphate + Glycerone phosphate <=> Sedoheptulose 1,7-bisphosphate. Sedoheptulose 1,7-bisphosphate <=> Glycerone phosphate + D-Erythrose 4-phosphate (R01829, EC 4.1.2.13). Catalysed by fructose-bisphosphate aldolase, class I: 117429763, 117430686, 117968205.
- 3-Methyl-2-oxobutanoic acid <=> L-Valine. L-Valine + 2-Oxoglutarate <=> 3-Methyl-2-oxobutanoic acid + L-Glutamate (R01214, EC 2.6.1.42). Catalysed by branched-chain amino acid aminotransferase: 117415146, bcat1.
- (S)-3-Methyl-2-oxopentanoic acid <=> L-Isoleucine. L-Isoleucine + 2-Oxoglutarate <=> (S)-3-Methyl-2-oxopentanoic acid + L-Glutamate (R02199, EC 2.6.1.42). Catalysed by branched-chain amino acid aminotransferase: 117415146, bcat1.
- D-Glycerate <=> 2-Phospho-D-glycerate. D-Glycerate + ATP <=> 2-Phospho-D-glycerate + ADP (R08572, EC 2.7.1.165). Catalysed by glycerate 2-kinase: 117412255, 117963513.
- L-Glutamate <=> L-Glutamyl-tRNA(Glu). tRNA(Glu) + L-Glutamate + ATP <=> L-Glutamyl-tRNA(Glu) + Diphosphate + AMP (R05578, EC 6.1.1.17). Catalysed by glutamyl-tRNA synthetase: ears2 (117431594); bifunctional glutamyl/prolyl-tRNA synthetase: 117403116, 117411129.
- Malonyl-[acp] methyl ester <=> 3-Ketoglutaryl-[acp] methyl ester. Malonyl-[acp] methyl ester + Malonyl-[acyl-carrier protein] <=> 3-Ketoglutaryl-[acp] methyl ester + CO2 + Acyl-carrier protein (R10115, EC 2.3.1.179). Catalysed by 3-oxoacyl-[acyl-carrier-protein] synthase II: oxsm.
- Glutaryl-[acp] methyl ester <=> 3-Ketopimeloyl-[acp] methyl ester. Glutaryl-[acp] methyl ester + Malonyl-[acyl-carrier protein] <=> 3-Ketopimeloyl-[acp] methyl ester + CO2 + Acyl-carrier protein (R10119, EC 2.3.1.179). Catalysed by 3-oxoacyl-[acyl-carrier-protein] synthase II: oxsm.
- alpha-D-Sedoheptulopyranose 7-phosphate <=> 2-epi-5-epi-Valiolone. alpha-D-Sedoheptulopyranose 7-phosphate <=> 2-epi-5-epi-Valiolone + Orthophosphate (R10937, EC 4.2.3.152). Catalysed by 2-epi-5-epi-valiolone synthase: 117964007.
- Dodecanoyl-[acyl-carrier protein] <=> Dodecanoic acid. Dodecanoyl-[acyl-carrier protein] + H2O <=> Acyl-carrier protein + Dodecanoic acid (R04014, EC 3.1.2.21). Catalysed by medium-chain acyl-[acyl-carrier-protein] hydrolase: olah (117400293).
- Uridine <=> alpha-D-Ribose 1-phosphate. Uridine + Orthophosphate <=> Uracil + alpha-D-Ribose 1-phosphate (R01876, EC 2.4.2.3). Catalysed by uridine phosphorylase: 117399503, 117413938, 117427016.
- Riboflavin <=> FMN. ATP + Riboflavin <=> ADP + FMN (R00549, EC 2.7.1.26). Catalysed by riboflavin kinase: rfk (117420595).
- FMN <=> FAD. ATP + FMN <=> Diphosphate + FAD (R00161, EC 2.7.7.2). Catalysed by FAD synthetase: flad1 (117395413), 117965054.
- 5-Methoxy-2-methyl-3-(all-trans-polyprenyl)benzene-1,4-diol <=> 3-Demethylubiquinol. 5-Methoxy-2-methyl-3-(all-trans-polyprenyl)benzene-1,4-diol + Reduced acceptor + Oxygen <=> 3-Demethylubiquinol + Acceptor + H2O (R12067, EC 1.14.99.60). Catalysed by 3-demethoxyubiquinol 3-hydroxylase: coq7.
- meso-2,6-Diaminoheptanedioate <=> L-Lysine. meso-2,6-Diaminoheptanedioate <=> L-Lysine + CO2 (R00451, EC 4.1.1.20). Catalysed by diaminopimelate decarboxylase: 117419419.
- L-Cystathionine <=> L-Homocysteine. L-Cystathionine + H2O <=> L-Homocysteine + Ammonia + Pyruvate (R01286, EC 4.4.1.13). Catalysed by kynurenine---oxoglutarate transaminase / cysteine-S-conjugate beta-lyase / glutamine---phenylpyruvate transaminase: 117402238, kyat1 (117422102), 117973912.
- L-Homocysteine <=> L-Methionine. 5-Methyltetrahydrofolate + L-Homocysteine <=> Tetrahydrofolate + L-Methionine (R00946, EC 2.1.1.13). Catalysed by 5-methyltetrahydrofolate--homocysteine methyltransferase: mtr (117411455).
- Cob(II)yrinate a,c diamide <=> Adenosyl cobyrinate a,c diamide. 2 ATP + 2 Cob(II)yrinate a,c diamide + [Reduced NADPH---hemoprotein reductase] <=> 2 Triphosphate + 2 Adenosyl cobyrinate a,c diamide + [Oxidized NADPH---hemoprotein reductase] (R12184, EC 2.5.1.17). Catalysed by cob(I)alamin adenosyltransferase: 117426104, 117427824.
- 5-Carboxy-2-pentenoyl-CoA <=> (3S)-3-Hydroxyadipyl-CoA. 5-Carboxy-2-pentenoyl-CoA + H2O <=> (3S)-3-Hydroxyadipyl-CoA (R06942, EC 4.2.1.17). Catalysed by enoyl-CoA hydratase: 117416076, 117418019; enoyl-CoA hydratase / 3-hydroxyacyl-CoA dehydrogenase / 3,2-trans-enoyl-CoA isomerase: ehhadh; enoyl-CoA hydratase / long-chain 3-hydroxyacyl-CoA dehydrogenase: 117402708.
- (3S)-3-Hydroxyadipyl-CoA <=> 3-Oxoadipyl-CoA. (3S)-3-Hydroxyadipyl-CoA + NAD+ <=> 3-Oxoadipyl-CoA + NADH + H+ (R06941, EC 1.1.1.35). Catalysed by 3-hydroxyacyl-CoA dehydrogenase: 117409124, hadh; enoyl-CoA hydratase / 3-hydroxyacyl-CoA dehydrogenase / 3,2-trans-enoyl-CoA isomerase: ehhadh.
- D-Fructose 6-phosphate <=> D-Mannose 6-phosphate. D-Mannose 6-phosphate <=> D-Fructose 6-phosphate (R00772, EC 5.3.1.8). Catalysed by mannose-6-phosphate isomerase: 117429003.
- Oxaloacetate <=> L-Aspartate. L-Aspartate + 2-Oxoglutarate <=> Oxaloacetate + L-Glutamate (R00355, EC 2.6.1.1). Catalysed by aspartate aminotransferase, cytoplasmic: 117397717, got1, 117417651, 117968936; aspartate aminotransferase, mitochondrial: 117425021.
- Pyruvate <=> L-Alanine. L-Alanine + 2-Oxoglutarate <=> Pyruvate + L-Glutamate (R00258, EC 2.6.1.2). Catalysed by alanine transaminase: 117394880, 117395028, 117400279, 117400664, gpt2 (117424735).
- L-Glutamate <=> N-Acetyl-L-glutamate. Acetyl-CoA + L-Glutamate <=> CoA + N-Acetyl-L-glutamate (R00259, EC 2.3.1.1). Catalysed by N-acetylglutamate synthase: nags (117433525).
- 7,8-Dihydroneopterin 3'-triphosphate <=> 6-Carboxy-5,6,7,8-tetrahydropterin. 7,8-Dihydroneopterin 3'-triphosphate + H2O <=> 6-Carboxy-5,6,7,8-tetrahydropterin + Acetaldehyde + Triphosphate (R09959, EC 4.1.2.50). Catalysed by 6-pyruvoyltetrahydropterin/6-carboxytetrahydropterin synthase: pts.
- Acetate <=> Acetyl-CoA. ATP + Acetate + CoA <=> AMP + Diphosphate + Acetyl-CoA (R00235, EC 6.2.1.1). Catalysed by acetyl-CoA synthetase: acss2l (117399642), 117403330, 117410740, 117418781, 117422596, 117422690, 117433288.
- 2-Oxo-3-hydroxy-4-phosphobutanoate <=> O-Phospho-4-hydroxy-L-threonine. O-Phospho-4-hydroxy-L-threonine + 2-Oxoglutarate <=> 2-Oxo-3-hydroxy-4-phosphobutanoate + L-Glutamate (R05085, EC 2.6.1.52). Catalysed by phosphoserine aminotransferase: psat1.
- Pyridoxine phosphate <=> Pyridoxal phosphate. Pyridoxine phosphate + Oxygen <=> Hydrogen peroxide + Pyridoxal phosphate (R00278, EC 1.4.3.5). Catalysed by pyridoxamine 5'-phosphate oxidase: pnpo (117433266).
- Thiamin monophosphate <=> Thiamine. Thiamin monophosphate + H2O <=> Thiamine + Orthophosphate (R02135, EC 3.1.3.1, 3.1.3.2). Catalysed by alkaline phosphatase: alp3, 117416810, 117417310, 117423594, 117425895, 117431946; low molecular weight phosphotyrosine protein phosphatase: acp1 (117410592).
- Thiamine <=> Thiamin diphosphate. ATP + Thiamine <=> AMP + Thiamin diphosphate (R00619, EC 2.7.6.2). Catalysed by thiamine pyrophosphokinase: tpk1 (117394347).
- L-Tryptophan <=> Tryptamine. L-Tryptophan <=> Tryptamine + CO2 (R00685, EC 4.1.1.105, 4.1.1.28). Catalysed by aromatic-L-amino-acid/L-tryptophan decarboxylase: 117400633, 117435476.
- 2-trans,6-trans-Farnesal <=> Farnesoic acid. 2-trans,6-trans-Farnesal + NAD+ + H2O <=> Farnesoic acid + NADH + H+ (R08146, EC 1.2.1.3). Catalysed by aldehyde dehydrogenase (NAD+): 117428087, 117428090, 117429553, 117429555, 117430942, 117973363.
- L-Threonine <=> 2-Oxobutanoate. L-Threonine <=> 2-Oxobutanoate + Ammonia (R00996, EC 4.3.1.19). Catalysed by threonine dehydratase: 117415310, 117418133; L-serine/L-threonine ammonia-lyase: 117426937, sdsl, 117428431, 117428433.
- L-Cystathionine <=> L-Cysteine. L-Cystathionine + H2O <=> L-Cysteine + Ammonia + 2-Oxobutanoate (R01001, EC 4.4.1.1). Catalysed by cystathionine gamma-lyase: 117400188.
- L-Tyrosine <=> Tyramine. L-Tyrosine <=> Tyramine + CO2 (R00736, EC 4.1.1.28). Catalysed by aromatic-L-amino-acid/L-tryptophan decarboxylase: 117400633, 117435476.
- Ammonia <=> L-Glutamine. ATP + L-Glutamate + Ammonia <=> ADP + Orthophosphate + L-Glutamine (R00253, EC 6.3.1.2). Catalysed by glutamine synthetase: 117396912, 117410715, 117417421, 117973963.
- (2R)-3-Sulfolactate <=> 3-Sulfopyruvate. (2R)-3-Sulfolactate + NAD+ <=> 3-Sulfopyruvate + NADH + H+ (R07136, EC 1.1.1.37). Catalysed by malate dehydrogenase: 117402977, mdh1ab; malate dehydrogenase: mdh2.
- N-Acetylornithine <=> L-Ornithine. N-Acetylornithine + H2O <=> Acetate + L-Ornithine (R00669, EC 3.5.1.14). Catalysed by aminoacylase: 117411779, 117971353.
- L-Aspartate <=> beta-Alanine. L-Aspartate <=> beta-Alanine + CO2 (R00489, EC 4.1.1.11, 4.1.1.15). Catalysed by glutamate decarboxylase: 117394854, 117399588, 117400536, 117409527, 117426901, 117435340; sulfinoalanine decarboxylase / aspartate 1-decarboxylase: 117394982, 117400311, 117401086, 117967093.
- Acetoacetate <=> (R)-3-Hydroxybutanoate. (R)-3-Hydroxybutanoate + NAD+ <=> Acetoacetate + NADH + H+ (R01361, EC 1.1.1.30). Catalysed by 3-hydroxybutyrate dehydrogenase: bdh1 (117423081).
- Spermine <=> 3-Aminopropanal. Spermine + Oxygen + H2O <=> Spermidine + 3-Aminopropanal + Hydrogen peroxide (R09076, EC 1.5.3.16). Catalysed by spermine oxidase: 117409525, 117421518.
- 3-Aminopropanal <=> beta-Alanine. 3-Aminopropanal + NAD+ + H2O <=> beta-Alanine + NADH + H+ (R00904, EC 1.2.1.3, 1.2.1.5). Catalysed by aldehyde dehydrogenase (NAD+): 117428087, 117428090, 117429553, 117429555, 117430942, 117973363; aldehyde dehydrogenase (NAD(P)+): aldh3b1 (117410056), 117427066, 117427609; aldehyde dehydrogenase family 9 member A1: 117414144; aldehyde dehydrogenase family 7 member A1: 117409000, 117418586.
- dTDP-glucose <=> dTDP-4-oxo-6-deoxy-D-glucose. dTDP-glucose <=> dTDP-4-oxo-6-deoxy-D-glucose + H2O (R06513, EC 4.2.1.46). Catalysed by dTDP-glucose 4,6-dehydratase: 117405221.
- N-Acetyl-alpha-D-galactosamine 1-phosphate <=> UDP-N-acetyl-D-galactosamine. UTP + N-Acetyl-alpha-D-galactosamine 1-phosphate <=> Diphosphate + UDP-N-acetyl-D-galactosamine (R10183, EC 2.7.7.83). Catalysed by UDP-N-acetylglucosamine/UDP-N-acetylgalactosamine diphosphorylase: 117396788, 117404120, 117416626, 117422096.
- Glycerone <=> Glycerone phosphate. ATP + Glycerone <=> ADP + Glycerone phosphate (R01011, EC 2.7.1.29). Catalysed by triose/dihydroxyacetone kinase / FAD-AMP lyase (cyclizing): tkfc (117432065).
- (S)-Malate <=> Pyruvate + CO2. (S)-Malate + NADP+ <=> Pyruvate + CO2 + NADPH + H+ (R00216, EC 1.1.1.40). Catalysed by malate dehydrogenase (oxaloacetate-decarboxylating)(NADP+): 117405935, 117407447, me1 (117410469).
- Sulfate <=> Adenylyl sulfate. ATP + Sulfate <=> Diphosphate + Adenylyl sulfate (R00529, EC 2.7.7.4). Catalysed by 3'-phosphoadenosine 5'-phosphosulfate synthase: 117408699, 117415196, 117418241, 117421429.
- Adenylyl sulfate <=> 3'-Phosphoadenylyl sulfate. ATP + Adenylyl sulfate <=> ADP + 3'-Phosphoadenylyl sulfate (R00509, EC 2.7.1.25). Catalysed by 3'-phosphoadenosine 5'-phosphosulfate synthase: 117408699, 117415196, 117418241, 117421429.
- 2,5-Dioxopentanoate <=> 2-Oxoglutarate. 2,5-Dioxopentanoate + NADP+ + H2O <=> 2-Oxoglutarate + NADPH + H+ (R00264, EC 1.2.1.3). Catalysed by aldehyde dehydrogenase (NAD+): 117428087, 117428090, 117429553, 117429555, 117430942, 117973363.
- Phenylpyruvate <=> L-Phenylalanine. L-Phenylalanine + 2-Oxoglutarate <=> Phenylpyruvate + L-Glutamate (R00694, EC 2.6.1.1, 2.6.1.5). Catalysed by tyrosine aminotransferase: 117424131, tat; aspartate aminotransferase, cytoplasmic: 117397717, got1, 117417651, 117968936; aspartate aminotransferase, mitochondrial: 117425021.
- alpha-D-Glucose 6-phosphate <=> D-Glucose 1-phosphate. D-Glucose 1-phosphate <=> alpha-D-Glucose 6-phosphate (R00959, EC 5.4.2.2). Catalysed by phosphoglucomutase: 117402096, 117416462; phosphoglucomutase / phosphopentomutase: 117409595, 117420983.
- L-Glutamate 5-semialdehyde <=> L-Glutamate. L-Glutamate 5-semialdehyde + NADP+ + H2O <=> L-Glutamate + NADPH + H+ (R13148, EC 1.2.1.88). Catalysed by 1-pyrroline-5-carboxylate dehydrogenase: 117425493, 117963792.
- D-Mannose 6-phosphate <=> 3-Deoxy-D-glycero-D-galacto-non-2-ulopyranosonate 9-phosphate. Phosphoenolpyruvate + D-Mannose 6-phosphate + H2O <=> 3-Deoxy-D-glycero-D-galacto-non-2-ulopyranosonate 9-phosphate + Orthophosphate (R11439, EC 2.5.1.132). Catalysed by sialic acid synthase: nansa.
- 3-Deoxy-D-glycero-D-galacto-non-2-ulopyranosonate <=> CMP-3-deoxy-D-glycero-D-galacto-non-2-ulopyranosonate. CTP + 3-Deoxy-D-glycero-D-galacto-non-2-ulopyranosonate <=> Diphosphate + CMP-3-deoxy-D-glycero-D-galacto-non-2-ulopyranosonate (R11441, EC 2.7.7.92). Catalysed by N-acylneuraminate/3-deoxy-D-glycero-D-galacto-nononate cytidylyltransferase: 117414820, 117419575.
- UDP-glucuronate <=> UDP-D-xylose. UDP-glucuronate <=> UDP-D-xylose + CO2 (R01384, EC 4.1.1.35). Catalysed by UDP-glucuronate decarboxylase: 117406057, 117407278.
- N-Acetyl-D-glucosamine <=> N-Acetyl-D-glucosamine 6-phosphate. ATP + N-Acetyl-D-glucosamine <=> ADP + N-Acetyl-D-glucosamine 6-phosphate (R01201, EC 2.7.1.59). Catalysed by N-acetylglucosamine kinase: nagk (117408498).
- L-Ornithine <=> Putrescine. L-Ornithine <=> Putrescine + CO2 (R00670, EC 4.1.1.17). Catalysed by ornithine decarboxylase: 117402435, 117402927, 117410422, 117422367, 117425779.
- Globotriaosylceramide <=> Globoside. UDP-N-acetyl-D-galactosamine + Globotriaosylceramide <=> UDP + Globoside (R05962, EC 2.4.1.79). Catalysed by galactosylgalactosylglucosylceramide beta-D-acetylgalactosaminyltransferase: 117416799, 117423202.
- Lc3Cer <=> Paragloboside. UDP-D-galactose + Lc3Cer <=> UDP + Paragloboside (R05977, EC 2.4.1.275, 2.4.1.-). Catalysed by beta-1,4-galactosyltransferase 1: b4galt1l, 117420622; beta-1,4-galactosyltransferase 2: b4galt2, 117417473; beta-1,4-galactosyltransferase 3: b4galt3, 117405342, 117433631, 117434004, 117972931; beta-1,4-galactosyltransferase 4: 117405908, 117972656.
- Hexadecanoic acid <=> Palmitoyl-CoA. ATP + Hexadecanoic acid + CoA <=> AMP + Palmitoyl-CoA + Diphosphate (R01280, EC 6.2.1.3). Catalysed by long-chain-fatty-acid---CoA ligase: acsl2 (117397679), 117409216, 117412232, 117413334, 117417147, acsl5 (117417756), acsl1a (117421145), acsl3b (117423515), 117430544, 117431151; long-chain-fatty-acid---CoA ligase: 117401427, 117408396, acsbg1 (117429206), 117963608, 117966389.
- Ubiquinone + NADH + H+ => Ubiquinol + NAD+. Ubiquinone + NADH + H+ + 4 H+ <=> Ubiquinol + NAD+ + 4 H+ (R11945, EC 7.1.1.2). Catalysed by NADH-ubiquinone oxidoreductase chain 1: ND1 (17097831); NADH-ubiquinone oxidoreductase chain 2: ND2 (17097819); NADH-ubiquinone oxidoreductase chain 3: ND3 (17097825); NADH-ubiquinone oxidoreductase chain 4: ND4 (17097827); NADH-ubiquinone oxidoreductase chain 4L: ND4L (17097826); NADH-ubiquinone oxidoreductase chain 5: ND5 (17097828); NADH-ubiquinone oxidoreductase chain 6: ND6 (17097829); NADH dehydrogenase (ubiquinone) Fe-S protein 1: ndufs1 (117414004), 117426654; NADH dehydrogenase (ubiquinone) Fe-S protein 2: 117410113, 117968548; NADH dehydrogenase (ubiquinone) Fe-S protein 3: 117432015, 117435080; NADH dehydrogenase (ubiquinone) Fe-S protein 7: 117401389, 117966393; NADH dehydrogenase (ubiquinone) flavoprotein 2: 117400508, 117435575.
- Ubiquinone + Succinate <=> Ubiquinol + Fumarate (R13223, EC 1.3.5.1). Catalysed by succinate dehydrogenase (ubiquinone) flavoprotein subunit: 117394881, 117399409, 117970950; succinate dehydrogenase (ubiquinone) iron-sulfur subunit: 117425464, 117432145.
- D-Ribose 5-phosphate <=> 5-Phospho-alpha-D-ribose 1-diphosphate. ATP + D-Ribose 5-phosphate <=> AMP + 5-Phospho-alpha-D-ribose 1-diphosphate (R01049, EC 2.7.6.1). Catalysed by ribose-phosphate pyrophosphokinase: 117405604, 117407498, 117430780, 117963541, 117971104.
- (Glc)3 (GlcNAc)2 (Man)9 (PP-Dol)1 + Protein asparagine <=> Dolichyl diphosphate + (Glc)3 (GlcNAc)2 (Man)9 (Asn)1. Protein asparagine + G00008 <=> Dolichyl diphosphate + G00009 (R05976, EC 2.4.99.18). Catalysed by dolichyl-diphosphooligosaccharide---protein glycosyltransferase: 117394915, 117397241, 117397284, 117400398; dolichyl-diphosphooligosaccharide---protein glycosyltransferase subunit DAD1/OST2: dad1 (117398335).
- ADP + Orthophosphate <=> ATP + H2O. ATP + H2O <=> ADP + Orthophosphate (R00086, EC 3.6.1.15, 3.6.1.5, 3.6.1.-). Catalysed by adenosinetriphosphatase: 117397000, 117964729; apyrase: 117394970, 117396691, 117400003, 117415221, entpd1 (117417929), 117964668; nucleoside-triphosphatase: ntpcr (117402541).
- Malonyl-[acyl-carrier protein] + Hexadecanoyl-[acp] <=> 3-Oxostearoyl-[acp]. Hexadecanoyl-[acp] + Malonyl-[acyl-carrier protein] <=> 3-Oxostearoyl-[acp] + Acyl-carrier protein + CO2 (R07762, EC 2.3.1.179, 2.3.1.199). Catalysed by 3-oxoacyl-[acyl-carrier-protein] synthase II: oxsm; elongation of very long chain fatty acids protein 6: 117409496, 117415005, 117417739, 117421317, 117964170.
- Octanoyl-[acp] <=> Octanoic acid. Octanoyl-[acp] + H2O <=> Acyl-carrier protein + Octanoic acid (R08157, EC 3.1.2.21). Catalysed by medium-chain acyl-[acyl-carrier-protein] hydrolase: olah.
- Decanoyl-[acp] <=> Decanoic acid. Decanoyl-[acp] + H2O <=> Acyl-carrier protein + Decanoic acid (R08158, EC 3.1.2.21). Catalysed by medium-chain acyl-[acyl-carrier-protein] hydrolase: olah.
- Tetradecanoyl-[acp] <=> Tetradecanoic acid. Tetradecanoyl-[acp] + H2O <=> Acyl-carrier protein + Tetradecanoic acid (R08159, EC 3.1.2.14). Catalysed by fatty acid synthase, animal type: 117423032, 117424309.
- Hexadecanoyl-[acp] <=> Hexadecanoic acid. Hexadecanoyl-[acp] + H2O <=> Acyl-carrier protein + Hexadecanoic acid (R01706, EC 2.3.1.85). Catalysed by fatty acid synthase, animal type: 117423032, 117424309.
- Hexadecanoic acid <=> Palmitoyl-CoA. Palmitoyl-CoA + H2O <=> CoA + Hexadecanoic acid (R01274, EC 3.1.2.2, 3.1.2.22). Catalysed by acyl-coenzyme A thioesterase 1/2/4: 117415473, 117419467, 117421980, 117422385, 117422386, 117423471; palmitoyl-protein thioesterase: ppt1 (117414235), ppt2b (117433890), 117968114, 117968232; acyl-coenzyme A thioesterase 7: 117425310, 117963761.
- Palmitoyl-CoA + Retinol <=> CoA + Retinyl palmitate (R02367, EC 2.3.1.76). Catalysed by diacylglycerol O-acyltransferase 1: 117399315, 117425628, dgat1a.
- Links Retinyl palmitate and Hexadecanoic acid + Retinol. Retinyl palmitate + H2O <=> Retinol + Hexadecanoic acid (R02368, EC 3.1.1.-). Catalysed by patatin-like phospholipase domain-containing protein 4: 117406177.
- Retinol <=> Retinal. Retinol + NAD+ <=> Retinal + NADH + H+ (R02124, EC 1.1.1.1, 1.1.1.105). Catalysed by S-(hydroxymethyl)glutathione dehydrogenase / alcohol dehydrogenase: 117408703, 117420552, 117420553, 117420700, 117420756, 117421376, 117962758, 117972433; all-trans-retinol dehydrogenase (NAD+): sdr16c5b (117394815), 117403406, si:dkey-221h15.4 (117410685); dehydrogenase/reductase SDR family member 7C: 117423784, 117424728.
- Retinal <=> beta-Carotene. beta-Carotene + Oxygen <=> 2 Retinal (R00032, EC 1.13.11.63). Catalysed by beta-carotene 15,15'-dioxygenase: bco1l (117424349), bco1 (117425608).
- Retinal <=> Retinoate. Retinal + NAD+ + H2O <=> Retinoate + NADH + H+ (R02123, EC 1.2.1.36). Catalysed by retinal dehydrogenase: 117421379, 117427647, aldh1a2 (117429112), 117429182, 117962922.
- Retinoate <=> all-trans-4-Hydroxyretinoic acid. Retinoate + [Reduced NADPH---hemoprotein reductase] + Oxygen <=> all-trans-4-Hydroxyretinoic acid + [Oxidized NADPH---hemoprotein reductase] + H2O (R08392, EC 1.14.14.1, 1.14.14.-). Catalysed by cytochrome P450 family 3 subfamily A: 117405680, 117418522, 117431525; cytochrome P450 family 26 subfamily B: 117409199.
- Retinal <=> Retinoate. Retinal + Oxygen + H2O <=> Retinoate + Hydrogen peroxide (R02125, EC 1.2.3.1). Catalysed by aldehyde oxidase: aox5 (117402944).
- Links Retinol and Retinyl ester. Acyl-CoA + Retinol <=> CoA + Retinyl ester (R02366, EC 2.3.1.76). Catalysed by diacylglycerol O-acyltransferase 1: 117399315, 117425628, dgat1a.
- Links Retinyl ester and 11-cis-Retinol. Retinyl ester + H2O <=> 11-cis-Retinol + Fatty acid (R08388, EC 3.1.1.64). Catalysed by retinoid isomerohydrolase / lutein isomerase: 117417355.
- 11-cis-Retinol <=> 11-cis-Retinyl palmitate. Palmitoyl-CoA + 11-cis-Retinol <=> CoA + 11-cis-Retinyl palmitate (R08381, EC 2.3.1.76). Catalysed by diacylglycerol O-acyltransferase 1: 117399315, 117425628, dgat1a.
- 11-cis-Retinol <=> 11-cis-Retinyl palmitate. Palmitoylphosphatidylcholine + 11-cis-Retinol <=> 11-cis-Retinyl palmitate + 2-Acyl-sn-glycero-3-phosphocholine (R08389, EC 2.3.1.135). Catalysed by phosphatidylcholine-retinol O-acyltransferase: 117409620, 117420592, 117420657.
- Retinol <=> Retinal. Retinol + NADP+ <=> Retinal + NADPH + H+ (R08379, EC 1.1.1.300, 1.1.1.-). Catalysed by short-chain dehydrogenase/reductase 3: 117432364, 117963616; retinol dehydrogenase 8: zgc:109982 (117413287), 117970875; retinol dehydrogenase 12: si:dkey-73n8.3 (117394821), 117395602, 117400088, 117419571, 117422035, 117429626, zgc:112332 (117435663), 117964271, 117971395; retinol dehydrogenase 13: 117402903, 117410415.
- Links Retinol and Retinyl ester. Phosphatidylcholine + Retinol <=> 2-Acyl-sn-glycero-3-phosphocholine + Retinyl ester (R08387, EC 2.3.1.135). Catalysed by phosphatidylcholine-retinol O-acyltransferase: 117409620, 117420592, 117420657.
- Pantetheine 4'-phosphate <=> Dephospho-CoA. Dephospho-CoA + H2O <=> Pantetheine 4'-phosphate + AMP (R03036, EC 3.6.1.9). Catalysed by ectonucleotide pyrophosphatase/phosphodiesterase family member 1/3: 117394479, 117403254, 117411044.
- Acetyl-CoA <=> Malonyl-CoA. Malonyl-CoA <=> Acetyl-CoA + CO2 (R00233, EC 4.1.1.9). Catalysed by malonyl-CoA decarboxylase: 117424285, 117425131.
- Malonyl-CoA <=> Very-long-chain 3-oxoacyl-CoA. Very-long-chain acyl-CoA + Malonyl-CoA <=> Very-long-chain 3-oxoacyl-CoA + CO2 + CoA (R10825, EC 2.3.1.199). Catalysed by elongation of very long chain fatty acids protein 6: 117409496, 117415005, 117417739, 117421317, 117964170; elongation of very long chain fatty acids protein 2: elovl2 (117400378), 117435692; elongation of very long chain fatty acids protein 5: 117403386, elovl5 (117411440); elongation of very long chain fatty acids protein 1: 117405636, 117416930; elongation of very long chain fatty acids protein 4: 117403106, 117411167, elovl8b (117417319); elongation of very long chain fatty acids protein 7: 117400099, 117403542.
- Acetoacetyl-CoA <=> Acetoacetate. Succinyl-CoA + Acetoacetate <=> Succinate + Acetoacetyl-CoA (R00410, EC 2.8.3.5). Catalysed by 3-oxoacid CoA-transferase: 117404103, 117966268.
- Acetoacetyl-CoA <=> Acetoacetate. ATP + Acetoacetate + CoA <=> AMP + Diphosphate + Acetoacetyl-CoA (R01357, EC 6.2.1.16). Catalysed by acetoacetyl-CoA synthetase: 117428490, 117963065.
- Cholesterol <=> Cholesterol sulfate. Cholesterol + Sulfate <=> Cholesterol sulfate + H2O (R08941, EC 3.1.6.2). Catalysed by steryl-sulfatase: sts (117405860).
- Cholesterol <=> Cholesterol sulfate. Cholesterol + 3'-Phosphoadenylyl sulfate <=> Cholesterol sulfate + Adenosine 3',5'-bisphosphate (R08977, EC 2.8.2.2). Catalysed by alcohol sulfotransferase: 117424649, 117424650, 117434029, 117964913.
- Cholesterol <=> 7-Dehydrocholesterol. Cholesterol + Oxygen + NADH + H+ <=> 7-Dehydrocholesterol + NAD+ + 2 H2O (R11007, EC 1.14.19.21). Catalysed by cholesterol 7-desaturase: zgc:92275 (117396731), 117974032.
- Cholesterol <=> 7-Dehydrocholesterol. Cholesterol + Oxygen + NADPH + H+ <=> 7-Dehydrocholesterol + NADP+ + 2 H2O (R11008, EC 1.14.19.21). Catalysed by cholesterol 7-desaturase: zgc:92275, 117974032.
- 3alpha,7alpha-Dihydroxy-5beta-cholestane <=> 3alpha,7alpha,12alpha-Trihydroxy-5beta-cholestane. 3alpha,7alpha-Dihydroxy-5beta-cholestane + [Reduced NADPH---hemoprotein reductase] + Oxygen <=> 3alpha,7alpha,12alpha-Trihydroxy-5beta-cholestane + [Oxidized NADPH---hemoprotein reductase] + H2O (R07204, EC 1.14.14.139). Catalysed by sterol 12-alpha-hydroxylase: 117394306, 117394549, 117394961, 117399933.
- Episterol <=> 5,7,24(28)-Ergostatrienol. Episterol + 2 Ferrocytochrome b5 + Oxygen + 2 H+ <=> 5,7,24(28)-Ergostatrienol + 2 Ferricytochrome b5 + 2 H2O (R07505). Catalysed by Delta7-sterol 5-desaturase: 117397270, 117966540.
- 24-Methylenecholesterol <=> 24-epi-Campesterol. 24-Methylenecholesterol + NADPH + H+ <=> 24-epi-Campesterol + NADP+ (R11096, EC 1.3.1.-). Catalysed by Delta24-sterol reductase: 117406452, 117416469.
- beta-Alanine <=> beta-Alanyl-L-lysine. ATP + L-Lysine + beta-Alanine <=> ADP + Orthophosphate + beta-Alanyl-L-lysine (R00910, EC 6.3.2.11). Catalysed by carnosine synthase: 117409973, 117410067, 117410068, 117966719, 117966722, 117968602, 117970752.
- beta-Alanine <=> Carnosine. ATP + L-Histidine + beta-Alanine <=> ADP + Orthophosphate + Carnosine (R01164, EC 6.3.2.11). Catalysed by carnosine synthase: 117409973, 117410067, 117410068, 117966719, 117966722, 117968602, 117970752.
- Carnosine <=> beta-Alanyl-N(pi)-methyl-L-histidine. S-Adenosyl-L-methionine + Carnosine <=> S-Adenosyl-L-homocysteine + beta-Alanyl-N(pi)-methyl-L-histidine (R02144, EC 2.1.1.22). Catalysed by carnosine N-methyltransferase: carnmt1 (117408695).
- beta-Alanine <=> Carnosine. Carnosine + H2O <=> beta-Alanine + L-Histidine (R01166, EC 3.4.13.18, 3.4.13.20). Catalysed by beta-Ala-His dipeptidase: 117399795, 117435786; cytosolic nonspecific dipeptidase: cndp2 (117400499).
- beta-Alanine + N(pi)-Methyl-L-histidine <=> beta-Alanyl-N(pi)-methyl-L-histidine. ATP + N(pi)-Methyl-L-histidine + beta-Alanine <=> ADP + Orthophosphate + beta-Alanyl-N(pi)-methyl-L-histidine (R03286, EC 6.3.2.11). Catalysed by carnosine synthase: 117409973, 117410067, 117410068, 117966719, 117966722, 117968602, 117970752.
- beta-Alanine + N(pi)-Methyl-L-histidine <=> beta-Alanyl-N(pi)-methyl-L-histidine. beta-Alanyl-N(pi)-methyl-L-histidine + H2O <=> beta-Alanine + N(pi)-Methyl-L-histidine (R03288, EC 3.4.13.20). Catalysed by beta-Ala-His dipeptidase: 117399795, 117435786.
- 3-Oxopropanoate <=> beta-Alanine. beta-Alanine + 2-Oxoglutarate <=> 3-Oxopropanoate + L-Glutamate (R00908, EC 2.6.1.19). Catalysed by 4-aminobutyrate aminotransferase / (S)-3-amino-2-methylpropionate transaminase: 117418383, abat.
- Propanoyl-CoA <=> (S)-Methylmalonyl-CoA. (S)-Methylmalonyl-CoA <=> Propanoyl-CoA + CO2 (R00923, EC 4.1.1.-). Catalysed by ethylmalonyl-CoA/methylmalonyl-CoA decarboxylase: echdc1 (117402543).
- Methylmalonate <=> (R)-Methylmalonyl-CoA. Methylmalonate + CoA + ATP <=> (R)-Methylmalonyl-CoA + AMP + Diphosphate (R03383, EC 6.2.1.-). Catalysed by malonyl-CoA/methylmalonyl-CoA synthetase: acsf3 (117425030).
- Propanoyl-CoA <=> 2-Methylacetoacetyl-CoA. Propanoyl-CoA + Acetyl-CoA <=> CoA + 2-Methylacetoacetyl-CoA (R00927, EC 2.3.1.16). Catalysed by acetyl-CoA acyltransferase 2: acaa2; acetyl-CoA acyltransferase: 117402250, 117410351; acetyl-CoA acyltransferase 1: 117394571, 117399336.
